Cardiolipin Biosynthesis CL(a-13:0/i-18:0/i-24:0/i-20:0)[rac] (SMP0460976)

Organism: Homo sapiens
Category: Metabolite Pathway / Metabolic

Reactions among these elements
1. Dihydroxyacetone phosphate + NADH => Glycerol 3-phosphate + NAD; catalyst: Glycerol-3-phosphate dehydrogenase [NAD(+)], cytoplasmic (GPD1)
2. Anteisotridecanoyl-CoA + Glycerol 3-phosphate => Coenzyme A + LysoPA(a-13:0/0:0); catalyst: Glycerol-3-phosphate acyltransferase (GPAM)
3. LysoPA(a-13:0/0:0) + Isooctadecanoyl-CoA => PA(a-13:0/i-18:0) + Coenzyme A; catalyst: 1-Acyl-sn-glycerol-3-phosphate acyltransferase epsilon (AGPAT5)
4. Cytidine triphosphate + PA(a-13:0/i-18:0) => Pyrophosphate + CDP-DG(a-13:0/i-18:0); catalyst: Phosphatidate cytidylyltransferase 2 (CDS2)
5. CDP-DG(a-13:0/i-18:0) + Glycerol 3-phosphate => PGP(a-13:0/i-18:0) + Cytidine monophosphate; catalyst: CDP-diacylglycerol--glycerol-3-phosphate 3-phosphatidyltransferase, mitochondrial (PGS1)

Proteins
Glycerol-3-phosphate dehydrogenase [NAD(+)], cytoplasmic (GPD1, P21695); 1-Acyl-sn-glycerol-3-phosphate acyltransferase epsilon (AGPAT5, Q9NUQ2); Phosphatidate cytidylyltransferase 2 (CDS2, O95674); CDP-diacylglycerol--glycerol-3-phosphate 3-phosphatidyltransferase, mitochondrial (PGS1, Q32NB8); Phosphatidylglycerophosphatase and protein-tyrosine phosphatase 1 (PTPMT1, Q8WUK0); Cardiolipin synthase (CRLS1, Q9UJA2); Glycerol-3-phosphate acyltransferase

Genes in the diagram
GPAM

Metabolites
Anteisotridecanoyl-CoA; CDP-DG(a-13:0/i-18:0); CDP-DG(i-24:0/i-20:0); Coenzyme A; Cytidine monophosphate; Cytidine triphosphate; Dihydroxyacetone phosphate; Glycerol 3-phosphate; Hydrogen Ion; Isooctadecanoyl-CoA; LysoPA(a-13:0/0:0); NAD; NADH; PA(a-13:0/i-18:0); PG(16:0/16:0); PGP(a-13:0/i-18:0); Phosphate; Pyrophosphate; Water

Summary
Cardiolipin (CL) is an important component of the inner mitochondrial membrane where it constitutes about 20% of the total lipid composition. It is essential for the optimal function of numerous enzymes that are involved in mitochondrial energy metabolism (Wikipedia). Cardiolipin biosynthesis occurs mainly in the mitochondria, but there also exists an alternative synthesis route for CDP-diacylglycerol that takes place in the endoplasmic reticulum. This second route may supplement this pathway. All membrane-localized enzymes are coloured dark green in the image. First, dihydroxyacetone phosphate (or glycerone phosphate) from glycolysis is used by the cytosolic enzyme glycerol-3-phosphate dehydrogenase [NAD(+)] to synthesize sn-glycerol 3-phosphate. Second, the mitochondrial outer membrane enzyme glycerol-3-phosphate acyltransferase esterifies an acyl-group to the sn-1 position of sn-glycerol 3-phosphate to form 1-acyl-sn-glycerol 3-phosphate (lysophosphatidic acid or LPA). Third, the enzyme 1-acyl-sn-glycerol-3-phosphate acyltransferase converts LPA into phosphatidic acid (PA or 1,2-diacyl-sn-glycerol 3-phosphate) by esterifying an acyl-group to the sn-2 position of the glycerol backbone. PA is then transferred to the inner mitochondrial membrane to continue cardiolipin synthesis. Fourth, magnesium-dependent phosphatidate cytidylyltransferase catalyzes the conversion of PA into CDP-diacylglycerol. Fifth, CDP-diacylglycerol--glycerol-3-phosphate 3-phosphatidyltransferase synthesizes phosphatidylglycerophosphate (PGP). Sixth, phosphatidylglycerophosphatase and protein-tyrosine phosphatase dephosphorylates PGP to form phosphatidylglycerol (PG). Last, cardiolipin synthase catalyzes the synthesis of cardiolipin by transferring a phosphatidyl group from a second CDP-diacylglycerol to PG. It requires a divalent metal cation cofactor.

References
PMID 16678169, PMID 21173190, PMID 22409430, PMID 16460752, PMID 24549054, PMID 7772607, PMID 14702039, PMID 17974005